One subsystem of KBase model GCF_000177235.2, a genome-scale metabolic model of Evansella cellulosilytica DSM 2522: 5 reactions and 7 genes.
The model file names no subsystems; reactions are grouped by the subsystem or pathway that their identifiers have in BiGG, VMH, KEGG or MetaCyc, so a group may be only a fragment of its pathway.

reaction | equation | compartment | EC | gene rule | PMID
maltose glucohydrolase | H2O + Maltose -> 2 D-Glucose | cytosol | 3.2.1.20 | BCELL_RS02610 and BCELL_RS18750 and BCELL_RS02900 | -
alpha,alpha-Trehalose-6-phosphate phosphoglucohydrolase | H2O + Trehalose 6-phosphate <-> D-Glucose + D-glucose-6-phosphate | cytosol | 3.2.1.122, 3.2.1.93 | BCELL_RS04685 | -
cellobiose glucohydrolase | H2O + CELB -> 2 beta-D-Glucose | cytosol | 3.2.1.21 | BCELL_RS03670 and BCELL_RS21030 | -
beta-D-Glucose 1-phosphate 1,6-phosphomutase | beta-D-Glucose 1-phosphate <-> beta-D-Glucose 6-phosphate | cytosol | 5.4.2.6 | BCELL_RS10240 | -
cellobiose glucohydrolase | H2O + CELB -> 2 D-Glucose | cytosol | 3.2.1.21, 3.2.1.74 | BCELL_RS03670 and BCELL_RS21030 | -

Subsystem: Starch and sucrose metabolism